Galactose metabolism in Limosilactobacillus reuteri
Subsystem of Lactobacillus reuteri strain 482_46 (Tjmoutinho/Lactobacillus), a genome-scale metabolic model of Limosilactobacillus reuteri. It holds 15 reactions and 11 genes.
The model file names no subsystems; reactions are grouped by the subsystem or pathway that their identifiers have in BiGG, VMH, KEGG or MetaCyc, so a group may be only a fragment of its pathway.

1. UDPglucose 4-epimerase, EC 5.1.3.2
   UDP-glucose ⇌ UDP-galactose  (cytosol)
   Genes: 1598_._175_._peg_._452

2. UDP-D-galactopyranose furanomutase, EC 5.4.99.9
   UDP-galactose ⇌ UDP-D-galacto-1,4-furanose  (cytosol)
   Genes: 1598_._175_._peg_._10 or 1598_._175_._peg_._217

3. UTP:alpha-D-galactose-1-phosphate uridylyltransferase, EC 2.7.7.10
   UTP + D-Galactose 1-phosphate ⇌ PPi + UDP-galactose  (cytosol)
   Genes: 1598_._175_._peg_._161

4. D-Galactose 6-phosphate ketol-isomerase, EC 5.3.1.26
   6-Phospho-D-galactose ⇌ D-Tagatose 6-phosphate  (cytosol)
   Genes: 1598_._175_._peg_._1918

5. UTP:D-Tagatose 6-phosphate 1-phosphotransferase, EC 2.7.1.11
   UTP + D-Tagatose 6-phosphate ⇌ UDP + H+ + D-Tagatose 1,6-biphosphate  (cytosol)
   Genes: 1598_._175_._peg_._1329 or 1598_._175_._peg_._1590

6. CTP:D-Tagatose 6-phosphate 1-phosphotransferase, EC 2.7.1.11
   CTP + D-Tagatose 6-phosphate ⇌ H+ + CDP + D-Tagatose 1,6-biphosphate  (cytosol)
   Genes: 1598_._175_._peg_._1329 or 1598_._175_._peg_._1590

7. ATP:D-tagatose-6-phosphate 1-phosphotransferase, EC 2.7.1.11, 2.7.1.144, 2.7.1.56
   ATP + D-Tagatose 6-phosphate ⇌ ADP + H+ + D-Tagatose 1,6-biphosphate  (cytosol)
   Genes: (1598_._175_._peg_._1329 or 1598_._175_._peg_._1590) or 1598_._175_._peg_._162

8. ITP:D-Tagatose 6-phosphate 1-phosphotransferase, EC 2.7.1.11
   ITP + D-Tagatose 6-phosphate ⇌ H+ + IDP + D-Tagatose 1,6-biphosphate  (cytosol)
   Genes: 1598_._175_._peg_._1329 or 1598_._175_._peg_._1590

9. a-galactosidase (stachyose), EC 3.2.1.22
   H2O + Stachyose → Galactose + Melitose  (cytosol)
   Genes: 1598_._175_._peg_._650

10. melibiose galactohydrolase, EC 3.2.1.22
   H2O + Melibiose ⇌ D-Glucose + Galactose  (cytosol)
   Genes: 1598_._175_._peg_._650

11. ATP:D-galactose 1-phosphotransferase, EC 2.7.1.6
   ATP + Galactose ⇌ ADP + H+ + D-Galactose 1-phosphate  (cytosol)
   Genes: 1598_._175_._peg_._162

12. Raffinose galactohydrolase, EC 3.2.1.22
   H2O + Melitose → Sucrose + Galactose  (cytosol)
   Genes: 1598_._175_._peg_._650

13. sucrose glucohydrolase, EC 3.2.1.10, 3.2.1.20, 3.2.1.48
   H2O + Sucrose → D-Glucose + D-Fructose  (cytosol)
   Genes: 1598_._175_._peg_._1087

14. 2-dehydro-3-deoxy-D-galactonate-6-phosphate D-glyceraldehyde-3-phosphate-lyase (pyruvate-forming), EC 4.1.2.21, 4.1.2.55
   2-Dehydro-3-deoxy-D-galactonate 6-phosphate ⇌ Pyruvate + Glyceraldehyde3-phosphate  (cytosol)
   Genes: 1598_._175_._peg_._1339

15. rxn03838, EC 3.2.1.22
   H2O + Manninotriose → Galactose + Melibiose  (cytosol)
   Genes: 1598_._175_._peg_._650